One subsystem of AGORA2 Salmonella enterica subsp enterica serovar Enteritidis str CDC 2010K 1745, a genome-scale metabolic model of Salmonella enterica subsp enterica serovar Enteritidis str CDC 2010K 1745, version 2.01: 10 reactions and 17 genes.

reaction | equation | compartment | EC | gene rule | PMID
Alanine Racemase | L-alanine <-> D-alanine | cytosol | 5.1.1.1 | 886727.3.3617.peg or 886727.3.3778.peg | -
D-alanine--D-alanine ligase (EC 6.3.2.4) | 2 D-alanine + ATP -> ADP + D-Alanyl-D-alanine + proton + hydrogenphosphate | cytosol | 6.3.2.4 | - | -
D-Amino acid dehydrogenase | D-alanine + Flavin adenine dinucleotide oxidized + Water -> Flavin adenine dinucleotide reduced + Ammonium + Pyruvate | cytosol | 1.4.99.1 | SEEE1745_RS41670 | -
Argininosuccinate Lyase | N(omega)-(L-Arginino)succinate <-> L-arginine + Fumarate | cytosol | 4.3.2.1 | 886727.3.4154_25.peg or 886727.3.649_26.peg | -
Argininosuccinate Synthase | L-aspartate + ATP + L-citrulline -> AMP + N(omega)-(L-Arginino)succinate + proton + Diphosphate | cytosol | 6.3.4.5 | 886727.3.2135_23.peg | -
Asparagine Synthase (Glutamine-Hydrolysing) | L-aspartate + ATP + L-glutamine + Water -> AMP + L-asparagine + L-glutamate + proton + Diphosphate | cytosol | 6.3.5.4 | 886727.3.223_11.peg | -
L-Asparagine Amidohydrolase / Cyanoamino Acid Metabolism / Nitrogen Metabolism Ec:3.5.1.1 Ec:3.5.1.38 | L-asparagine + Water -> L-aspartate + Ammonium | cytosol | 3.5.1.38 | 886727.3.2324_15.peg or 886727.3.3047_15.peg or 886727.3.4231_16.peg | -
asparagine synthetase | L-aspartate + ATP + Ammonium -> AMP + L-asparagine + proton + Diphosphate | cytosol | 6.3.1.1 | 886727.3.2778.peg | -
L-aspartase | L-aspartate -> Fumarate + Ammonium | cytosol | 4.3.1.1 | SEEE1745_RS40635 | -
Aspartate Transaminase | 2-Oxoglutarate + L-aspartate <-> L-glutamate + Oxaloacetate | cytosol | 2.6.1.1 | 886727.3.1730.peg or 886727.3.2648.peg or 886727.3.4498.peg or 886727.3.4543.peg or 886727.3.630.peg | -

Genes: 886727.3.3617.peg, 886727.3.3778.peg, 886727.3.4154_25.peg, 886727.3.649_26.peg, 886727.3.2135_23.peg, 886727.3.223_11.peg, 886727.3.2778.peg, SEEE1745_RS40635, 886727.3.1730.peg, 886727.3.2648.peg, 886727.3.4498.peg, 886727.3.4543.peg, 886727.3.630.peg, SEEE1745_RS41670, 886727.3.2324_15.peg, 886727.3.3047_15.peg, 886727.3.4231_16.peg

Subsystem: Alanine and aspartate metabolism